# Cardiolipin Biosynthesis CL(10:0/15:1(11Z)/20:1(11Z)/23:1(11Z)) (SMP0004197, PW004995)

Organism: Saccharomyces cerevisiae
Category: Metabolite Pathway / Metabolic

## Summary
The biosynthesis of cardiolipin (CL) begins in the endoplasmic reticulum. Glycerone phosphate interacts with an NADPH resulting in the release of NADP and glycerol 3-phosphate. Glycerol 3-phosphate reacts with glycerol-3-phosphate O-acyltransferase resulting in the release of 1-acyl-sn-glycerol 3-phosphate (lysophosphatidic acid or LysoPA). The resulting compound reacts with an acyl-CoA via lysophosphatidate acyltransferase, resulting in the release of a phosphatidic acid (PA or 1,2-diacyl-sn-glycerol 3-phosphate). Phosphatidic acid is transported to the mitochondrial outer membrane. Once in, it gets transported into the mitochondrial inner membrane. The phosphatidic acid reacts with cytidine triphosphate through a phosphatidate cytidyltransferase resulting in the release of a CDP-diacylglycerol (CDP-DG). The resulting compound reacts with a glycerol 3-phosphate through a CDP-diacylglycerol-glycerol-3-phosphate 3-phosphatidyltransferase resulting in the release of cytidine monophosphate and phosphatidylglycerophosphate (PGP). PGP reacts with phosphatidylglycerophosphatase GEP4 resulting in the release of phosphatidylglycerol (PG). PG reacts with a CDP-DG through a cardiolipin synthase resulting in the release of CL and cytidine monophosphate. Cardiolipin remodelling begins with the removal of an acyl chain to form 1-monolysocardiolipin (1-MLCL) via the lipase Cld1p. This is followed by the enzyme Taz1p transferring an acyl chain from a phospholipid (e.g. phosphatidylcholine) to reform cardiolipin.

## Steps
1. Hydrogen Ion + Glycerone phosphate + NADPH => NADP + Glycerol 3-phosphate
2. (2E)-Hexadecenoyl-CoA + Glycerol 3-phosphate => Coenzyme A + 1-palmitoylglycerol 3-phosphate; enzyme: Glycerol-3-phosphate O-acyltransferase (GPT2, SCT1)
3. Palmityl-CoA + 1-palmitoylglycerol 3-phosphate => Coenzyme A + PA(10:0/15:1(11Z)); enzyme: oleoyl-CoA: lysophosphatidate acyltransferase (LOA1, ALE1, TGL4, SLC1, TGL5)
4. Transport: PA(10:0/15:1(11Z)) [Mitochondrial Outer Membrane] => PA(10:0/15:1(11Z)) [Inner Membrane]; transporter: Ups1/Mdm35p heterodimer (UPS1, MDM35)
5. Transport: PA(10:0/15:1(11Z)) [Endoplasmic Reticulum] => PA(10:0/15:1(11Z)) [Mitochondrial Outer Membrane]; transporter: ERMES COMPLEX (MMM1, MDM12, MDM10, MDM34)
6. Cytidine triphosphate + Hydrogen Ion + PA(10:0/15:1(11Z)) => Pyrophosphate + CDP-DG(10:0/15:1(11Z)); enzyme: Phosphatidate cytidylyltransferase (CDS1, TAM41); EC 2.7.7.41
7. Glycerol 3-phosphate + CDP-DG(10:0/15:1(11Z)) => Cytidine monophosphate + PGP(16:0/16:0) + Hydrogen Ion; enzyme: CDP-diacylglycerol--glycerol-3-phosphate 3-phosphatidyltransferase (PGS1); EC 2.7.8.5
8. Water + PGP(16:0/16:0) => PG(16:0/16:0) + Phosphate; enzyme: Phosphatidylglycerophosphatase GEP4, mitochondrial (GEP4); EC 3.1.3.27
9. PG(16:0/16:0) + CDP-DG(20:1(11Z)/23:1(11Z)) => Cytidine monophosphate + Hydrogen Ion + CL(10:0/15:1(11Z)/20:1(11Z)/23:1(11Z)); enzyme: Cardiolipin synthase (CMP-forming) (CRD1); EC 2.7.8.41
10. CL(10:0/15:1(11Z)/20:1(11Z)/23:1(11Z)) => CL(10:0/15:1(11Z)/20:1(11Z)/23:1(11Z)) (the change is not specified)
11. CL(10:0/15:1(11Z)/20:1(11Z)/23:1(11Z)) => 1-MLCL(0:0/16:0/16:0/16:0); enzyme: lipase Cldp1 (CENPK1137D_3078)
12. 1-MLCL(0:0/16:0/16:0/16:0) => 2-MLCL(16:0/16:0/16:0/0:0)
13. 2-MLCL(16:0/16:0/16:0/0:0) => 2-MLCL(16:0/16:0/16:0/0:0) (the change is not specified)
14. 2-MLCL(16:0/16:0/16:0/0:0) => CL(10:0/15:1(11Z)/20:1(11Z)/23:1(11Z)); enzyme: transacylase Taz1p (CENPK1137D_1833)

## Proteins
Glycerol-3-phosphate O-acyltransferase 2 (GPT2, P36148); Glycerol-3-phosphate O-acyltransferase 1 (SCT1, P32784); acyl-CoA:lyso-phospholipid acyltransferase (ALE1, Q08548); Probable 1-acyl-sn-glycerol-3-phosphate acyltransferase (SLC1, P33333); Lipase 4 (TGL4, P36165); Lysophosphatidic acid:oleoyl-CoA acyltransferase 1 (LOA1, Q06508); Lipase 5 (TGL5, Q12043); CDP-diacylglycerol--glycerol-3-phosphate 3-phosphatidyltransferase (PGS1, P25578); Phosphatidate cytidylyltransferase, mitochondrial (TAM41, P53230); Phosphatidylglycerophosphatase GEP4, mitochondrial (GEP4, P38812); Protein UPS1, mitochondrial (UPS1, Q05776); Mitochondrial distribution and morphology protein 34 (MDM34, P53083); Phosphatidate cytidylyltransferase (CDS1, P38221); Mitochondrial distribution and morphology protein 35 (MDM35, O60200); Maintenance of mitochondrial morphology protein 1 (MMM1, P41800); Mitochondrial distribution and morphology protein 10 (MDM10, P18409); Mitochondrial distribution and morphology protein 12 (MDM12, Q92328); Cardiolipin synthase (CMP-forming) (CRD1, Q07560); lipase Cldp1 (CENPK1137D_3078, N1P9W4); transacylase Taz1p (CENPK1137D_1833, N1NWI7)

## Metabolites
(2E)-Hexadecenoyl-CoA; 1-MLCL(0:0/16:0/16:0/16:0); 1-palmitoylglycerol 3-phosphate; 2-MLCL(16:0/16:0/16:0/0:0); CDP-DG(10:0/15:1(11Z)); CDP-DG(20:1(11Z)/23:1(11Z)); CL(10:0/15:1(11Z)/20:1(11Z)/23:1(11Z)); Coenzyme A; Cytidine monophosphate; Cytidine triphosphate; Glycerol 3-phosphate; Glycerone phosphate; Hydrogen Ion; NADP; NADPH; PA(10:0/15:1(11Z)); PG(16:0/16:0); PGP(16:0/16:0); Palmityl-CoA; Phosphate; Pyrophosphate; Water

## References
PMID 8196651, PMID 7961476, PMID 15210723, PMID 7476212, PMID 8789261, PMID 9169874, PMID 11544256, PMID 8196765, PMID 24374639, PMID 7608137, PMID 1332308, PMID 8972579, PMID 8203164